Cardiolipin Biosynthesis CL(10:0/13:0/i-22:0/25:0) (SMP0599278)

Organism: Rattus norvegicus
Category: Metabolite Pathway / Metabolic
Propagated by homology from SMP0177417

Description
Cardiolipin (CL) is an important component of the inner mitochondrial membrane where it constitutes about 20% of the total lipid composition. It is essential for the optimal function of numerous enzymes that are involved in mitochondrial energy metabolism (Wikipedia). Cardiolipin biosynthesis occurs mainly in the mitochondria, but there also exists an alternative synthesis route for CDP-diacylglycerol that takes place in the endoplasmic reticulum. This second route may supplement this pathway. All membrane-localized enzymes are coloured dark green in the image. First, dihydroxyacetone phosphate (or glycerone phosphate) from glycolysis is used by the cytosolic enzyme glycerol-3-phosphate dehydrogenase [NAD(+)] to synthesize sn-glycerol 3-phosphate. Second, the mitochondrial outer membrane enzyme glycerol-3-phosphate acyltransferase esterifies an acyl-group to the sn-1 position of sn-glycerol 3-phosphate to form 1-acyl-sn-glycerol 3-phosphate (lysophosphatidic acid or LPA). Third, the enzyme 1-acyl-sn-glycerol-3-phosphate acyltransferase converts LPA into phosphatidic acid (PA or 1,2-diacyl-sn-glycerol 3-phosphate) by esterifying an acyl-group to the sn-2 position of the glycerol backbone. PA is then transferred to the inner mitochondrial membrane to continue cardiolipin synthesis. Fourth, magnesium-dependent phosphatidate cytidylyltransferase catalyzes the conversion of PA into CDP-diacylglycerol. Fifth, CDP-diacylglycerol--glycerol-3-phosphate 3-phosphatidyltransferase synthesizes phosphatidylglycerophosphate (PGP). Sixth, phosphatidylglycerophosphatase and protein-tyrosine phosphatase dephosphorylates PGP to form phosphatidylglycerol (PG). Last, cardiolipin synthase catalyzes the synthesis of cardiolipin by transferring a phosphatidyl group from a second CDP-diacylglycerol to PG. It requires a divalent metal cation cofactor.

References
PMID 15057822, PMID 22673903, PMID 15489334, PMID 15632090